Starch and sucrose metabolism in an organism or community that the file does not name
Subsystem of SRR9221909.asm1 (Gibbons-Lab/2021_microbiome_course_data), a genome-scale metabolic model of an organism or community that the file does not name. It holds 13 reactions and 14 genes.
The model file names no subsystems; reactions are grouped by the subsystem or pathway that their identifiers have in BiGG, VMH, KEGG or MetaCyc, so a group may be only a fragment of its pathway.

1. 6PHBG_2
   Cellobiose 6 phosphate C12H21O14P + H2O → D-Glucose 6-phosphate + D-Glucose + 2 H+  (cytosol)
   Genes: k79_117_28 or k79_37_50 or k79_45_105

2. Maltose 6  phosphate glucosidase, EC 3.2.1.122
   H2O + Maltose 6'-phosphate ⇌ D-Glucose 6-phosphate + D-Glucose  (cytosol)
   Genes: k79_117_28 or k79_45_105

3. Beta-glucosidase, EC 3.2.1.21, 3.2.1.74
   Cellobiose + H2O ⇌ 2 D-Glucose  (cytosol)
   Genes: k79_122_146 or k79_37_50

4. Beta-glucoside kinase
   ATP + Cellobiose + H2O → ADP + D-Glucose 6-phosphate + D-Glucose + H+  (cytosol)
   Genes: k79_26_12

5. FFSD_2
   H2O + Sucrose 6-phosphate → Beta-D-fructose + D-Glucose 6-phosphate  (cytosol)
   Genes: k79_122_110

6. Glycogen synthase  ADPGlc   4 units
   4 ADPglucose → 4 ADP + Glycogen 4 units linear glucan + 4 H+  (cytosol)
   Genes: k79_84_25

7. 1 4 alpha glucan branching enzyme  glyg4n   bglyg4n
   Glycogen 4 units linear glucan → Branching glycogen 4 units  (cytosol)
   Genes: k79_64_20

8. Glycogen debranching enzyme  bglyg4n   glyg4n
   Branching glycogen 4 units → Glycogen 4 units linear glucan  (cytosol)
   Genes: k79_133_66

9. Isoamylase
   Branching glycogen 4 units + H2O → Maltotetraose  (cytosol)
   Genes: k79_133_66

10. RXN-12960
   ATP + Maltose ⇌ ADP + H+ + Alpha-maltose 1-phosphate  (cytosol)
   Genes: k79_55_3

11. Maltosyltransferase  4 units specific
   2 Alpha-maltose 1-phosphate → Glycogen 4 units linear glucan + 2 Phosphate  (cytosol)
   Genes: k79_15_24

12. Alpha glucosidase, EC 3.2.1.20
   H2O + Maltose → 2 D-Glucose  (cytosol)
   Genes: k79_12_50 or k79_86_27

13. MNXR86162
   Maltose + Phosphate → H2O + Maltose 6'-phosphate  (cytosol)
   Genes: k79_81_27

Genes: k79_117_28, k79_37_50, k79_45_105, k79_122_146, k79_26_12, k79_122_110, k79_64_20, k79_84_25, k79_133_66, k79_55_3, k79_12_50, k79_86_27, k79_15_24, k79_81_27